Pathway: Quorum sensing - Dehalococcoides mccartyi GT
KEGG pathway deg02024
Organism: Dehalococcoides mccartyi GT (Prokaryotes > Bacteria > Chloroflexota > Dehalococcoides)
The steps and any description are KEGG's general ones. This genome's genes are matched to them by orthology.
Class: Cellular Processes > Cellular community - prokaryotes

Genes
DehalGT_1180: anthranilate synthase component I [K01657; EC 4.1.3.27]
DehalGT_1181: glutamine amidotransferase of anthranilate synthase [K01658; EC 4.1.3.27]
DehalGT_0238: two component transcriptional regulator, winged helix family [K07667]
DehalGT_1288: two component transcriptional regulator, winged helix family [K07667]
DehalGT_0787: putative lipoprotein [K01999]
DehalGT_0788: putative lipoprotein [K01999]
DehalGT_0790: inner-membrane translocator [K01997]
DehalGT_0789: inner-membrane translocator [K01998]
DehalGT_0783: ABC transporter related protein [K01995]
DehalGT_0786: ABC transporter related protein [K01996]
DehalGT_0791: AMP-dependent synthetase and ligase [K01897; EC 6.2.1.3]
DehalGT_0870: AMP-dependent synthetase and ligase [K01897; EC 6.2.1.3]
DehalGT_0932: riboflavin biosynthesis protein RibD [K11752; EC 3.5.4.26, 1.1.1.193]
DehalGT_0510: extracellular solute-binding protein family 5 [K15580]
DehalGT_0897: extracellular solute-binding protein family 5 [K15580]
DehalGT_0896: binding-protein-dependent transport systems inner membrane component [K15581]
DehalGT_0895: binding-protein-dependent transport systems inner membrane component [K15582]
DehalGT_0894: oligopeptide/dipeptide ABC transporter, ATPase subunit [K15583]
DehalGT_0893: oligopeptide/dipeptide ABC transporter, ATPase subunit [K10823]
DehalGT_1198: extracellular solute-binding protein family 5 [K02035]
DehalGT_1197: binding-protein-dependent transport systems inner membrane component [K02033]
DehalGT_1196: binding-protein-dependent transport systems inner membrane component [K02034]
DehalGT_1195: oligopeptide/dipeptide ABC transporter, ATPase subunit [K02031]
DehalGT_1194: ABC transporter related protein [K02032]
DehalGT_0839: preprotein translocase, SecE subunit [K03073]
DehalGT_1356: preprotein translocase, SecG subunit [K03075]
DehalGT_0434: preprotein translocase, SecY subunit [K03076]
DehalGT_1102: preprotein translocase, YajC subunit [K03210]
DehalGT_0375: preprotein translocase, SecA subunit [K03070; EC 7.4.2.8]
